Pathway: Metabolic pathways - Wenzhouxiangella marina (part 4 of 6)
KEGG pathway wma01100
Organism: Wenzhouxiangella marina (Prokaryotes > Bacteria > other Gammaproteobacteria > Wenzhouxiangella)
Derived from the reference map by orthology, which does not show that the pathway is active here.
Only part of this genome's gene assignments is listed here.

C5 isoprenoid biosynthesis, mevalonate pathway (module M00095, partly present)
7) Isopentenyl diphosphate <=> Dimethylallyl diphosphate (R01123, EC 5.3.3.2). Catalysed by isopentenyl-diphosphate Delta-isomerase: WM2015_1901.

Pantothenate biosynthesis, valine/L-aspartate => pantothenate (module M00119, partly present)
1) L-Valine <=> 3-Methyl-2-oxobutanoic acid. L-Valine + 2-Oxoglutarate <=> 3-Methyl-2-oxobutanoic acid + L-Glutamate (R01214, EC 2.6.1.42). Catalysed by branched-chain amino acid aminotransferase: WM2015_91.
2) 3-Methyl-2-oxobutanoic acid <=> 2-Dehydropantoate. 5,10-Methylenetetrahydrofolate + 3-Methyl-2-oxobutanoic acid + H2O <=> Tetrahydrofolate + 2-Dehydropantoate (R01226, EC 2.1.2.11). Catalysed by 3-methyl-2-oxobutanoate hydroxymethyltransferase: WM2015_917.
3) 2-Dehydropantoate <=> (R)-Pantoate. Reaction R02472.
4) New starting compound: L-Aspartate <=> beta-Alanine. L-Aspartate <=> beta-Alanine + CO2 (R00489, EC 4.1.1.11). Catalysed by aspartate 1-decarboxylase: WM2015_576.
5) (R)-Pantoate + beta-Alanine <=> Pantothenate. ATP + (R)-Pantoate + beta-Alanine <=> AMP + Diphosphate + Pantothenate (R02473, EC 6.3.2.1). Catalysed by pantoate--beta-alanine ligase: WM2015_918.

Adenine ribonucleotide degradation, AMP => Urate (module M00958, partly present)
1) AMP <=> IMP. Reaction R00181.
2) IMP <=> Inosine. IMP + H2O <=> Inosine + Orthophosphate (R01126, EC 3.1.3.5). Catalysed by 5'-nucleotidase: WM2015_1376; 5'/3'-nucleotidase: WM2015_1309.
3) From the substrate of step 1: AMP <=> Adenosine. AMP + H2O <=> Adenosine + Orthophosphate (R00183, EC 3.1.3.5). Catalysed by 5'-nucleotidase: WM2015_1376; 5'/3'-nucleotidase: WM2015_1309.
4) Adenosine <=> Inosine. Adenosine + H2O <=> Inosine + Ammonia (R01560, EC 3.5.4.4). Catalysed by purine-nucleoside/S-methyl-5'-thioadenosine phosphorylase / adenosine deaminase: WM2015_407.
5) Inosine <=> Hypoxanthine. Inosine + Orthophosphate <=> Hypoxanthine + alpha-D-Ribose 1-phosphate (R01863, EC 2.4.2.1). Catalysed by purine-nucleoside/S-methyl-5'-thioadenosine phosphorylase / adenosine deaminase: WM2015_407.
6) Hypoxanthine <=> Xanthine. Reaction R01768 or R01769.
7) Xanthine <=> Urate. Reaction R02103 or R02107.

Tyrosine biosynthesis, chorismate => HPP => tyrosine (module M00025, partly present)
1) Chorismate <=> Prephenate (R01715, EC 5.4.99.5). Catalysed by chorismate mutase / prephenate dehydrogenase: WM2015_1224.
2) Prephenate <=> 3-(4-Hydroxyphenyl)pyruvate. Prephenate + NAD+ <=> 3-(4-Hydroxyphenyl)pyruvate + CO2 + NADH + H+ (R01728, EC 1.3.1.12). Catalysed by chorismate mutase / prephenate dehydrogenase: WM2015_1224.
3) 3-(4-Hydroxyphenyl)pyruvate <=> L-Tyrosine. Reaction R00734 (WM2015_1966, WM2015_1325, WM2015_2991), as in step 1 of module M00044.

C1-unit interconversion, prokaryotes (module M00140, partly present)
1) Tetrahydrofolate <=> 5,10-Methylenetetrahydrofolate. 5,10-Methylenetetrahydrofolate + Glycine + H2O <=> Tetrahydrofolate + L-Serine (R00945, EC 2.1.2.1). Catalysed by glycine hydroxymethyltransferase: WM2015_2240.
2) 5,10-Methylenetetrahydrofolate <=> 5,10-Methenyltetrahydrofolate. 5,10-Methylenetetrahydrofolate + NADP+ <=> 5,10-Methenyltetrahydrofolate + NADPH (R01220, EC 1.5.1.5). Catalysed by methylenetetrahydrofolate dehydrogenase (NADP+) / methenyltetrahydrofolate cyclohydrolase: WM2015_1558.
3) 5,10-Methenyltetrahydrofolate <=> 10-Formyltetrahydrofolate. 5,10-Methenyltetrahydrofolate + H2O <=> 10-Formyltetrahydrofolate + H+ (R01655, EC 3.5.4.9). Catalysed by methylenetetrahydrofolate dehydrogenase (NADP+) / methenyltetrahydrofolate cyclohydrolase: WM2015_1558.
4) 10-Formyltetrahydrofolate <=> Tetrahydrofolate. Reaction R00943.

Serine biosynthesis, glycerate-3P => serine (module M00020, partly present)
1) 3-Phospho-D-glycerate <=> 3-Phosphonooxypyruvate. 3-Phospho-D-glycerate + NAD+ <=> 3-Phosphonooxypyruvate + NADH + H+ (R01513, EC 1.1.1.95). Catalysed by D-3-phosphoglycerate dehydrogenase / 2-oxoglutarate reductase: WM2015_1692.
2) 3-Phosphonooxypyruvate <=> O-Phospho-L-serine. O-Phospho-L-serine + 2-Oxoglutarate <=> 3-Phosphonooxypyruvate + L-Glutamate (R04173, EC 2.6.1.52). Catalysed by phosphoserine aminotransferase: WM2015_1323.
3) O-Phospho-L-serine <=> L-Serine. Reaction R00582.

Acylglycerol degradation (module M00098, partly present)
1) Triacylglycerol <=> 1,2-Diacyl-sn-glycerol. Triacylglycerol + H2O <=> 1,2-Diacyl-sn-glycerol + Fatty acid (R02250, EC 3.1.1.3). Catalysed by triacylglycerol lipase: WM2015_951.
2) 1,2-Diacyl-sn-glycerol <=> 1-Acylglycerol. 1,2-Diacyl-sn-glycerol + H2O <=> 1-Acylglycerol + Fatty acid (R02687, EC 3.1.1.3). Catalysed by triacylglycerol lipase: WM2015_951.
3) 1-Acylglycerol <=> Glycerol. Reaction R01351.

UDP-Glc biosynthesis, Glc => UDP-Glc (module M00549, partly present)
1) alpha-D-Glucose <=> alpha-D-Glucose 6-phosphate. Reaction R01786 or R02189.
2) alpha-D-Glucose 6-phosphate <=> D-Glucose 1-phosphate. D-Glucose 1-phosphate <=> alpha-D-Glucose 6-phosphate (R00959, EC 5.4.2.2). Catalysed by phosphomannomutase / phosphoglucomutase: WM2015_119, WM2015_2251.
3) D-Glucose 1-phosphate <=> UDP-glucose. UTP + D-Glucose 1-phosphate <=> Diphosphate + UDP-glucose (R00289, EC 2.7.7.9). Catalysed by UTP--glucose-1-phosphate uridylyltransferase: WM2015_523.

Guanine ribonucleotide degradation, GMP => Urate (module M00959, partly present)
1) GMP <=> Guanosine. GMP + H2O <=> Guanosine + Orthophosphate (R01227, EC 3.1.3.5). Catalysed by 5'-nucleotidase: WM2015_1376; 5'/3'-nucleotidase: WM2015_1309.
2) Guanosine <=> Guanine. Guanosine + Orthophosphate <=> Guanine + alpha-D-Ribose 1-phosphate (R02147, EC 2.4.2.1). Catalysed by purine-nucleoside/S-methyl-5'-thioadenosine phosphorylase / adenosine deaminase: WM2015_407.
3) Guanine <=> Xanthine. Reaction R01676.
4) Xanthine <=> Urate. Reaction R02103 or R02107.

UDP-GalNAcA biosynthesis, UDP-GlcNAc => UDP-GalNAcA (module M01036, partly present)
1) UDP-N-acetyl-alpha-D-glucosamine <=> UDP-N-acetyl-2-amino-2-deoxy-D-glucuronate. UDP-N-acetyl-alpha-D-glucosamine + 2 NAD+ + H2O <=> UDP-N-acetyl-2-amino-2-deoxy-D-glucuronate + 2 NADH + 2 H+ (R00421, EC 1.1.1.136). Catalysed by UDP-N-acetyl-D-glucosamine/UDP-N-acetyl-D-galactosamine dehydrogenase: WM2015_2254.
2) UDP-N-acetyl-2-amino-2-deoxy-D-glucuronate <=> UDP-N-acetyl-D-galactosaminuronic acid. Reaction R08706.
3) From the substrate of step 1: UDP-N-acetyl-alpha-D-glucosamine <=> UDP-N-acetyl-D-galactosamine. Reaction R00418.
4) UDP-N-acetyl-D-galactosamine <=> UDP-N-acetyl-D-galactosaminuronic acid. UDP-N-acetyl-D-galactosamine + 2 NAD+ + H2O <=> UDP-N-acetyl-D-galactosaminuronic acid + 2 NADH + 2 H+ (R06894, EC 1.1.1.-). Catalysed by UDP-N-acetyl-D-glucosamine/UDP-N-acetyl-D-galactosamine dehydrogenase: WM2015_2254.

Further reactions
  3-Hydroxypropionyl-CoA <=> Propenoyl-CoA. 3-Hydroxypropionyl-CoA <=> Propenoyl-CoA + H2O (R03045, EC 4.2.1.17). Catalysed by 3-hydroxyacyl-CoA dehydrogenase / enoyl-CoA hydratase / 3-hydroxybutyryl-CoA epimerase: WM2015_1564.
  Propenoyl-CoA <=> Propanoyl-CoA. Propanoyl-CoA + NADP+ <=> Propenoyl-CoA + NADPH + H+ (R00919, EC 1.3.1.-). Catalysed by acrylyl-CoA reductase (NADPH): WM2015_1528.
  2-Hydroxymuconate semialdehyde <=> 2-Hydroxymuconate. 2-Hydroxymuconate semialdehyde + NAD+ + H2O <=> 2-Hydroxymuconate + NADH + H+ (R02762, EC 1.2.1.85). Catalysed by aminomuconate-semialdehyde/2-hydroxymuconate-6-semialdehyde dehydrogenase: WM2015_1463.
  4-Hydroxy-2-oxopentanoate <=> Pyruvate + Acetaldehyde. Acetaldehyde + Pyruvate <=> 4-Hydroxy-2-oxopentanoate (R00750, EC 4.1.3.39). Catalysed by 4-hydroxy 2-oxovalerate aldolase: WM2015_1764.
  2-Hydroxy-5-methyl-cis,cis-muconic semialdehyde <=> 2-Hydroxy-5-methyl-cis,cis-muconate. 2-Hydroxy-5-methyl-cis,cis-muconic semialdehyde + NAD+ + H2O <=> 2-Hydroxy-5-methyl-cis,cis-muconate + NADH + H+ (R05353, EC 1.2.1.85). Catalysed by aminomuconate-semialdehyde/2-hydroxymuconate-6-semialdehyde dehydrogenase: WM2015_1463.
  3-Oxo-OPC8-CoA <=> OPC6-CoA. OPC6-CoA + Acetyl-CoA <=> CoA + 3-Oxo-OPC8-CoA (R07891, EC 2.3.1.16). Catalysed by acetyl-CoA acyltransferase: WM2015_1916.
  3-Oxo-OPC6-CoA <=> OPC4-CoA. OPC4-CoA + Acetyl-CoA <=> CoA + 3-Oxo-OPC6-CoA (R07895, EC 2.3.1.16). Catalysed by acetyl-CoA acyltransferase: WM2015_1916.
  3-Oxo-OPC4-CoA <=> (+)-7-Isojasmonic acid CoA. (+)-7-Isojasmonic acid CoA + Acetyl-CoA <=> CoA + 3-Oxo-OPC4-CoA (R07899, EC 2.3.1.16). Catalysed by acetyl-CoA acyltransferase: WM2015_1916.
  2-Oxoglutarate <=> L-Glutamate. L-Glutamate + NADP+ + H2O <=> 2-Oxoglutarate + Ammonia + NADPH + H+ (R00248, EC 1.4.1.13, 1.4.1.4). Catalysed by glutamate dehydrogenase (NADP+): WM2015_1728; glutamate synthase (NADPH) large chain: WM2015_1032; glutamate synthase (NADPH) small chain: WM2015_1031.
  Geranylgeranyl diphosphate <=> Prephytoene diphosphate. 2 Geranylgeranyl diphosphate <=> Diphosphate + Prephytoene diphosphate (R02065, EC 2.5.1.32). Catalysed by 15-cis-phytoene synthase: WM2015_1701.
  Prephytoene diphosphate <=> 15-cis-Phytoene. Prephytoene diphosphate <=> Diphosphate + 15-cis-Phytoene (R04218, EC 2.5.1.32). Catalysed by 15-cis-phytoene synthase: WM2015_1701.
  Pyruvate <=> (S)-2-Acetolactate. (S)-2-Acetolactate + CO2 <=> 2 Pyruvate (R00226, EC 2.2.1.6). Catalysed by acetolactate synthase I/II/III large subunit: WM2015_1346.
  2-Oxobutanoate <=> (S)-2-Aceto-2-hydroxybutanoate. Pyruvate + 2-Oxobutanoate <=> (S)-2-Aceto-2-hydroxybutanoate + CO2 (R08648, EC 2.2.1.6). Catalysed by acetolactate synthase I/II/III large subunit: WM2015_1346.
  (S)-3-Methyl-2-oxopentanoic acid <=> L-Isoleucine. L-Isoleucine + 2-Oxoglutarate <=> (S)-3-Methyl-2-oxopentanoic acid + L-Glutamate (R02199, EC 2.6.1.42). Catalysed by branched-chain amino acid aminotransferase: WM2015_91.
  Glutaryl-CoA <=> Crotonoyl-CoA. Glutaryl-CoA + Electron-transferring flavoprotein <=> Crotonoyl-CoA + Reduced electron-transferring flavoprotein + CO2 (R02488, EC 1.3.8.6). Catalysed by glutaryl-CoA dehydrogenase: WM2015_1338.
  1,4-Dihydroxy-2-naphthoyl-CoA <=> 1,4-Dihydroxy-2-naphthoate. 1,4-Dihydroxy-2-naphthoyl-CoA + H2O <=> 1,4-Dihydroxy-2-naphthoate + CoA (R07262, EC 3.1.2.28). Catalysed by 1,4-dihydroxy-2-naphthoyl-CoA hydrolase: WM2015_1689.
  L-Lysine <=> D-Lysine (R00460, EC 5.1.1.10). Catalysed by amino-acid racemase: WM2015_3029.
  Hydroxypyruvate <=> D-Glycerate. D-Glycerate + NAD+ <=> Hydroxypyruvate + NADH + H+ (R01388, EC 1.1.1.81). Catalysed by glyoxylate/hydroxypyruvate reductase: WM2015_1961.
  alpha-D-Glucose 6-phosphate <=> beta-D-Glucose 6-phosphate (R02739, EC 5.3.1.9). Catalysed by glucose-6-phosphate isomerase: WM2015_577.
  2-Phosphoglycolate <=> Glycolate. 2-Phosphoglycolate + H2O <=> Glycolate + Orthophosphate (R01334, EC 3.1.3.18). Catalysed by phosphoglycolate phosphatase: WM2015_2684.
  Hydroxypyruvate <=> D-Glycerate. D-Glycerate + NADP+ <=> Hydroxypyruvate + NADPH + H+ (R01392, EC 1.1.1.79, 1.1.1.81). Catalysed by glyoxylate/hydroxypyruvate reductase: WM2015_1961.
  Thiamin monophosphate <=> Thiamin diphosphate. ATP + Thiamin monophosphate <=> ADP + Thiamin diphosphate (R00617, EC 2.7.4.16). Catalysed by thiamine-monophosphate kinase: WM2015_2233.
  1,4-Dihydroxy-2-naphthoate + all-trans-Polyprenyl diphosphate <=> Demethylmenaquinol. all-trans-Polyprenyl diphosphate + 1,4-Dihydroxy-2-naphthoate <=> Demethylmenaquinol + Diphosphate + CO2 (R10757, EC 2.5.1.74). Catalysed by 1,4-dihydroxy-2-naphthoate polyprenyltransferase: WM2015_2725.
  Demethylmenaquinol <=> Menaquinol. Demethylmenaquinol + S-Adenosyl-L-methionine <=> Menaquinol + S-Adenosyl-L-homocysteine (R09736, EC 2.1.1.163). Catalysed by demethylmenaquinone methyltransferase / 2-methoxy-6-polyprenyl-1,4-benzoquinol methylase: WM2015_2351.
  Cob(II)yrinate a,c diamide <=> Adenosyl cobyrinate a,c diamide. 2 ATP + 2 Cob(II)yrinate a,c diamide + [Reduced NADPH---hemoprotein reductase] <=> 2 Triphosphate + 2 Adenosyl cobyrinate a,c diamide + [Oxidized NADPH---hemoprotein reductase] (R12184, EC 2.5.1.17). Catalysed by cob(I)alamin adenosyltransferase: WM2015_850.
  5-Carboxy-2-pentenoyl-CoA <=> (3S)-3-Hydroxyadipyl-CoA. 5-Carboxy-2-pentenoyl-CoA + H2O <=> (3S)-3-Hydroxyadipyl-CoA (R06942, EC 4.2.1.17). Catalysed by 3-hydroxyacyl-CoA dehydrogenase / enoyl-CoA hydratase / 3-hydroxybutyryl-CoA epimerase: WM2015_1564.
  (3S)-3-Hydroxyadipyl-CoA <=> 3-Oxoadipyl-CoA. (3S)-3-Hydroxyadipyl-CoA + NAD+ <=> 3-Oxoadipyl-CoA + NADH + H+ (R06941, EC 1.1.1.35). Catalysed by 3-hydroxyacyl-CoA dehydrogenase / enoyl-CoA hydratase / 3-hydroxybutyryl-CoA epimerase: WM2015_1564.
  3-Oxoadipyl-CoA <=> Succinyl-CoA. Succinyl-CoA + Acetyl-CoA <=> CoA + 3-Oxoadipyl-CoA (R00829, EC 2.3.1.16). Catalysed by acetyl-CoA acyltransferase: WM2015_1916.
  3,4-Dihydroxy-L-phenylalanine <=> 4,5-seco-Dopa. 3,4-Dihydroxy-L-phenylalanine + Oxygen <=> 4,5-seco-Dopa (R08836, EC 1.13.11.-). Catalysed by 4,5-DOPA dioxygenase extradiol: WM2015_763.
  Coproporphyrin III <=> Fe-coproporphyrin III. Fe-coproporphyrin III + 2 H+ <=> Coproporphyrin III + Fe2+ (R11329, EC 4.99.1.9). Catalysed by protoporphyrin/coproporphyrin ferrochelatase: WM2015_300.
  Glycine <=> Iminoglycine. Glycine + Oxygen <=> Iminoglycine + Hydrogen peroxide (R07463, EC 1.4.3.19). Catalysed by glycine oxidase: WM2015_2315.
  Oxaloacetate <=> L-Aspartate. L-Aspartate + 2-Oxoglutarate <=> Oxaloacetate + L-Glutamate (R00355, EC 2.6.1.1). Catalysed by aspartate aminotransferase: WM2015_1966.
  Pyruvate <=> L-Alanine. L-Alanine + 2-Oxoglutarate <=> Pyruvate + L-Glutamate (R00258, EC 2.6.1.2). Catalysed by alanine-synthesizing transaminase: WM2015_963.
  Anthraniloyl-CoA <=> 2-Methylquinolin-4-ol. Anthraniloyl-CoA + 2 Malonyl-CoA <=> 2-Methylquinolin-4-ol + 3 CO2 + 3 CoA (R12049, EC 2.3.1.-). Catalysed by acyl carrier protein: WM2015_3006.
  Indoleglycerol phosphate <=> Indole. Indoleglycerol phosphate <=> Indole + D-Glyceraldehyde 3-phosphate (R02340, EC 4.2.1.20). Catalysed by tryptophan synthase alpha chain: WM2015_2044; tryptophan synthase beta chain: WM2015_2045.
  Nitrite <=> Nitric oxide. Nitric oxide + H2O + Ferricytochrome c <=> Nitrite + Ferrocytochrome c + H+ (R00783, EC 1.7.2.1). Catalysed by nitrite reductase (NO-forming) / hydroxylamine reductase: WM2015_760.
  Nitrite <=> Nitric oxide. Nitric oxide + H2O + Oxidized azurin <=> Nitrite + Reduced azurin + H+ (R00785, EC 1.7.2.1). Catalysed by nitrite reductase (NO-forming) / hydroxylamine reductase: WM2015_760.
  Nitric oxide <=> Nitrous oxide. 2 Nitric oxide + 2 Ferrocytochrome c + 2 H+ <=> Nitrous oxide + 2 Ferricytochrome c + H2O (R00294, EC 1.7.2.5). Catalysed by nitric oxide reductase subunit B: WM2015_2574.
  Acetate <=> Acetyl-CoA. ATP + Acetate + CoA <=> AMP + Diphosphate + Acetyl-CoA (R00235, EC 6.2.1.1). Catalysed by acetyl-CoA synthetase: WM2015_2510.
  5,10-Methylenetetrahydrofolate <=> 5-Methyltetrahydrofolate. 5-Methyltetrahydrofolate + NAD+ <=> 5,10-Methylenetetrahydrofolate + NADH + H+ (R07168, EC 1.5.1.54). Catalysed by methylenetetrahydrofolate reductase (NADH): WM2015_390.
  Thiamin monophosphate <=> Thiamine. Thiamin monophosphate + H2O <=> Thiamine + Orthophosphate (R02135, EC 3.1.3.1, 3.1.3.100). Catalysed by alkaline phosphatase: WM2015_2461; ribosome biogenesis GTPase / thiamine phosphate phosphatase: WM2015_1539, WM2015_751.
  L-Tryptophan <=> Tryptamine. L-Tryptophan <=> Tryptamine + CO2 (R00685, EC 4.1.1.105, 4.1.1.28). Catalysed by aromatic-L-amino-acid/L-tryptophan decarboxylase: WM2015_41.
  2-trans,6-trans-Farnesal <=> Farnesoic acid. 2-trans,6-trans-Farnesal + NAD+ + H2O <=> Farnesoic acid + NADH + H+ (R08146, EC 1.2.1.3). Catalysed by aldehyde dehydrogenase (NAD+): WM2015_1981.
  D-Glucose 1-phosphate <=> ADP-glucose. ATP + D-Glucose 1-phosphate <=> Diphosphate + ADP-glucose (R00948, EC 2.7.7.27). Catalysed by glucose-1-phosphate adenylyltransferase: WM2015_744.
  L-Threonine <=> 2-Oxobutanoate. L-Threonine <=> 2-Oxobutanoate + Ammonia (R00996, EC 4.3.1.19). Catalysed by threonine dehydratase: WM2015_2476.
  7,8-Dihydroneopterin 3'-triphosphate <=> 6-Pyruvoyltetrahydropterin. 7,8-Dihydroneopterin 3'-triphosphate <=> 6-Pyruvoyltetrahydropterin + Triphosphate (R04286, EC 4.2.3.12). Catalysed by 6-pyruvoyltetrahydropterin/6-carboxytetrahydropterin synthase: WM2015_550.
  L-Tyrosine <=> Tyramine. L-Tyrosine <=> Tyramine + CO2 (R00736, EC 4.1.1.28). Catalysed by aromatic-L-amino-acid/L-tryptophan decarboxylase: WM2015_41.
  Ammonia <=> L-Glutamine. ATP + L-Glutamate + Ammonia <=> ADP + Orthophosphate + L-Glutamine (R00253, EC 6.3.1.2). Catalysed by glutamine synthetase: WM2015_2769.
  (2R)-3-Sulfolactate <=> 3-Sulfopyruvate. (2R)-3-Sulfolactate + NAD+ <=> 3-Sulfopyruvate + NADH + H+ (R07136, EC 1.1.1.37). Catalysed by malate dehydrogenase: WM2015_1977.
  N-Acetylornithine <=> L-Ornithine. N-Acetylornithine + H2O <=> Acetate + L-Ornithine (R00669, EC 3.5.1.16). Catalysed by acetylornithine deacetylase: WM2015_186, WM2015_2198.
  O-Phospho-L-homoserine <=> L-Threonine. O-Phospho-L-homoserine + H2O <=> L-Threonine + Orthophosphate (R01466, EC 4.2.3.1). Catalysed by threonine synthase: WM2015_2100.
  Palmitoyl-CoA <=> 3-Dehydrosphinganine. Palmitoyl-CoA + L-Serine <=> 3-Dehydrosphinganine + CoA + CO2 (R01281, EC 2.3.1.50). Catalysed by serine palmitoyltransferase: WM2015_1723.
  5-Carboxymethyl-2-hydroxymuconate <=> 5-Carboxy-2-oxohept-3-enedioate (R04379, EC 5.3.3.10). Catalysed by 5-carboxymethyl-2-hydroxymuconate isomerase: WM2015_1127.
  Acetoacetate <=> (R)-3-Hydroxybutanoate. (R)-3-Hydroxybutanoate + NAD+ <=> Acetoacetate + NADH + H+ (R01361, EC 1.1.1.30). Catalysed by 3-hydroxybutyrate dehydrogenase: WM2015_2322.
  L-Serine <=> Pyruvate. L-Serine <=> Pyruvate + Ammonia (R00220, EC 4.3.1.17, 4.3.1.19). Catalysed by L-serine dehydratase: WM2015_2809; threonine dehydratase: WM2015_2476.
  3-Aminopropanal <=> beta-Alanine. 3-Aminopropanal + NAD+ + H2O <=> beta-Alanine + NADH + H+ (R00904, EC 1.2.1.3). Catalysed by aldehyde dehydrogenase (NAD+): WM2015_1981.
  8-Amino-7-(carboxyamino)nonanoate <=> Dethiobiotin. 8-Amino-7-(carboxyamino)nonanoate + ATP <=> Dethiobiotin + ADP + Orthophosphate (R12934, EC 6.3.3.3). Catalysed by dethiobiotin synthetase: WM2015_2826.
  CDP-4-dehydro-6-deoxy-D-glucose <=> CDP-4-dehydro-3,6-dideoxy-D-glucose. CDP-4-dehydro-3,6-dideoxy-D-glucose + NAD+ + H2O <=> CDP-4-dehydro-6-deoxy-D-glucose + NADH + H+ (R03391, EC 1.17.1.1). Catalysed by CDP-4-dehydro-6-deoxyglucose reductase, E3: WM2015_657.
  CDP-4-dehydro-6-deoxy-D-glucose <=> CDP-4-dehydro-3,6-dideoxy-D-glucose. CDP-4-dehydro-3,6-dideoxy-D-glucose + NADP+ + H2O <=> CDP-4-dehydro-6-deoxy-D-glucose + NADPH + H+ (R03392, EC 1.17.1.1). Catalysed by CDP-4-dehydro-6-deoxyglucose reductase, E3: WM2015_657.
  L-Histidine <=> Hercynine. L-Histidine + 3 S-Adenosyl-L-methionine + H+ <=> Hercynine + 3 S-Adenosyl-L-homocysteine (R01169, EC 2.1.1.44). Catalysed by L-histidine Nalpha-methyltransferase: WM2015_1975.
  Decaprenol phosphate + UDP-N-acetyl-D-glucosamine <=> GlcNAc-pyrophosphoryldecaprenol. UDP-N-acetyl-D-glucosamine + Decaprenol phosphate <=> UMP + GlcNAc-pyrophosphoryldecaprenol (R12075, EC 2.7.8.35). Catalysed by UDP-GlcNAc:undecaprenyl-phosphate/decaprenyl-phosphate GlcNAc-1-phosphate transferase: WM2015_2416.
  GDP-4-dehydro-6-deoxy-D-mannose <=> GDP-4-amino-4,6-dideoxy-alpha-D-mannose. GDP-4-amino-4,6-dideoxy-alpha-D-mannose + 2-Oxoglutarate <=> GDP-4-dehydro-6-deoxy-D-mannose + L-Glutamate (R10460, EC 2.6.1.102). Catalysed by perosamine synthetase: WM2015_2387.
  S-Adenosyl-L-homocysteine <=> L-Homocysteine. S-Adenosyl-L-homocysteine + H2O <=> Adenosine + L-Homocysteine (R00192, EC 3.13.2.1). Catalysed by adenosylhomocysteinase: WM2015_389.
  1D-myo-Inositol 3-phosphate <=> myo-Inositol. 1D-myo-Inositol 3-phosphate + H2O <=> myo-Inositol + Orthophosphate (R01187, EC 3.1.3.25). Catalysed by myo-inositol-1(or 4)-monophosphatase: WM2015_2425.
  L-Arginine <=> Agmatine. L-Arginine <=> Agmatine + CO2 (R00566, EC 4.1.1.19). Catalysed by arginine decarboxylase: WM2015_2958.
  N4-Acetylaminobutanal <=> 4-Acetamidobutanoate. N4-Acetylaminobutanal + NAD+ + H2O <=> 4-Acetamidobutanoate + NADH + H+ (R05050, EC 1.2.1.3). Catalysed by aldehyde dehydrogenase (NAD+): WM2015_1981.
  5-Hydroxy-L-tryptophan <=> Serotonin. 5-Hydroxy-L-tryptophan <=> Serotonin + CO2 (R02701, EC 4.1.1.28). Catalysed by aromatic-L-amino-acid/L-tryptophan decarboxylase: WM2015_41.
  3,4-Dihydroxy-L-phenylalanine <=> Dopamine. 3,4-Dihydroxy-L-phenylalanine <=> Dopamine + CO2 (R02080, EC 4.1.1.28). Catalysed by aromatic-L-amino-acid/L-tryptophan decarboxylase: WM2015_41.
  (S)-Malate <=> Pyruvate + CO2. (S)-Malate + NADP+ <=> Pyruvate + CO2 + NADPH + H+ (R00216, EC 1.1.1.40). Catalysed by malate dehydrogenase (oxaloacetate-decarboxylating)(NADP+): WM2015_2621.
  Sulfate <=> Adenylyl sulfate. ATP + Sulfate <=> Diphosphate + Adenylyl sulfate (R00529, EC 2.7.7.4). Catalysed by bifunctional enzyme CysN/CysC: WM2015_526; sulfate adenylyltransferase subunit 2: WM2015_525.
  Adenylyl sulfate <=> 3'-Phosphoadenylyl sulfate. ATP + Adenylyl sulfate <=> ADP + 3'-Phosphoadenylyl sulfate (R00509, EC 2.7.1.25). Catalysed by bifunctional enzyme CysN/CysC: WM2015_526.
  2-Oxo-2,3-dihydrofuran-5-acetate <=> 3-Oxoadipate. 2-Oxo-2,3-dihydrofuran-5-acetate + H2O <=> 3-Oxoadipate (R02991, EC 3.1.1.24). Catalysed by 3-oxoadipate enol-lactonase: WM2015_755.
  sn-Glycerol 3-phosphate <=> 1-Acyl-sn-glycerol 3-phosphate. sn-Glycerol 3-phosphate + Acyl-CoA <=> 1-Acyl-sn-glycerol 3-phosphate + CoA (R00851, EC 2.3.1.15). Catalysed by glycerol-3-phosphate O-acyltransferase: WM2015_156.
  1-Acyl-sn-glycerol 3-phosphate <=> Phosphatidate. Phosphatidate + CoA <=> 1-Acyl-sn-glycerol 3-phosphate + Acyl-CoA (R02241, EC 2.3.1.51). Catalysed by 1-acyl-sn-glycerol-3-phosphate acyltransferase: WM2015_1434.
  1,2-Diacyl-sn-glycerol <=> Triacylglycerol. Triacylglycerol + CoA <=> 1,2-Diacyl-sn-glycerol + Acyl-CoA (R02251, EC 2.3.1.20). Catalysed by wax synthase / diacylglycerol O-acyltransferase: WM2015_1028, WM2015_1799.
  2,5-Dioxopentanoate <=> 2-Oxoglutarate. 2,5-Dioxopentanoate + NADP+ + H2O <=> 2-Oxoglutarate + NADPH + H+ (R00264, EC 1.2.1.3). Catalysed by aldehyde dehydrogenase (NAD+): WM2015_1981.
  (S)-1-Pyrroline-5-carboxylate <=> L-Proline. L-Proline + NAD+ <=> (S)-1-Pyrroline-5-carboxylate + NADH + H+ (R01248, EC 1.5.1.2). Catalysed by pyrroline-5-carboxylate reductase: WM2015_2713.
  3-(Methylthio)propanoyl-CoA <=> 3-(Methylthio)acryloyl-CoA. 3-(Methylthio)propanoyl-CoA + Acceptor <=> 3-(Methylthio)acryloyl-CoA + Reduced acceptor (R11130, EC 1.3.99.41). Catalysed by 3-(methylsulfanyl)propanoyl-CoA dehydrogenase: WM2015_2903.
  Phenylpyruvate <=> L-Phenylalanine. L-Phenylalanine + 2-Oxoglutarate <=> Phenylpyruvate + L-Glutamate (R00694, EC 2.6.1.1, 2.6.1.9). Catalysed by aspartate aminotransferase: WM2015_1966; histidinol-phosphate aminotransferase: WM2015_1325, WM2015_2991.
  4-Aminobutanoate <=> Succinate semialdehyde. 4-Aminobutanoate + Pyruvate <=> Succinate semialdehyde + L-Alanine (R10178, EC 2.6.1.96). Catalysed by 4-aminobutyrate---pyruvate transaminase: WM2015_1694.
  L-Ornithine <=> D-Ornithine (R00672, EC 5.1.1.10). Catalysed by amino-acid racemase: WM2015_3029.
  O-Acetyl-L-serine + Hydrogen sulfide <=> L-Cysteine. O-Acetyl-L-serine + Hydrogen sulfide <=> L-Cysteine + Acetate (R00897, EC 2.5.1.47). Catalysed by cysteine synthase: WM2015_1731.
  D-Glucose 1-phosphate <=> D-Glucose 6-phosphate (R08639, EC 5.4.2.2). Catalysed by phosphomannomutase / phosphoglucomutase: WM2015_119, WM2015_2251.
  UDP-glucuronate <=> UDP-D-galacturonate (R01385, EC 5.1.3.6). Catalysed by UDP-glucuronate 4-epimerase: WM2015_2253.
  Hexadecanoic acid <=> Palmitoyl-CoA. ATP + Hexadecanoic acid + CoA <=> AMP + Palmitoyl-CoA + Diphosphate (R01280, EC 6.2.1.3). Catalysed by long-chain-fatty-acid---CoA ligase: WM2015_1485, WM2015_1581.
  Ubiquinone + NADH + H+ => Ubiquinol + NAD+. Ubiquinone + NADH + H+ + 4 H+ <=> Ubiquinol + NAD+ + 4 H+ (R11945, EC 7.1.1.2). Catalysed by NADH-quinone oxidoreductase subunit A: WM2015_599; NADH-quinone oxidoreductase subunit B: WM2015_600; NADH-quinone oxidoreductase subunit C: WM2015_601; NADH-quinone oxidoreductase subunit D: WM2015_602; NADH-quinone oxidoreductase subunit E: WM2015_603; NADH-quinone oxidoreductase subunit F: WM2015_604; NADH-quinone oxidoreductase subunit G: WM2015_606; NADH-quinone oxidoreductase subunit H: WM2015_607; NADH-quinone oxidoreductase subunit I: WM2015_608; NADH-quinone oxidoreductase subunit J: WM2015_609; NADH-quinone oxidoreductase subunit K: WM2015_610; NADH-quinone oxidoreductase subunit L: WM2015_611; NADH-quinone oxidoreductase subunit M: WM2015_612; NADH-quinone oxidoreductase subunit N: WM2015_614.
  D-Ribose 5-phosphate <=> 5-Phospho-alpha-D-ribose 1-diphosphate. ATP + D-Ribose 5-phosphate <=> AMP + 5-Phospho-alpha-D-ribose 1-diphosphate (R01049, EC 2.7.6.1). Catalysed by ribose-phosphate pyrophosphokinase: WM2015_12, WM2015_1403.
  2-Oxoadipate <=> Glutaryl-CoA. 2-Oxoadipate + CoA + NAD+ <=> Glutaryl-CoA + CO2 + NADH + H+ (R01933, EC 1.2.1.-). Catalysed by dihydrolipoyl dehydrogenase: WM2015_1529, WM2015_2613, WM2015_48; 2-oxoglutarate dehydrogenase E2 component (dihydrolipoamide succinyltransferase): WM2015_1530.
  Malonyl-[acyl-carrier protein] + Hexadecanoyl-[acp] <=> 3-Oxostearoyl-[acp]. Hexadecanoyl-[acp] + Malonyl-[acyl-carrier protein] <=> 3-Oxostearoyl-[acp] + Acyl-carrier protein + CO2 (R07762, EC 2.3.1.179, 2.3.1.41). Catalysed by 3-oxoacyl-[acyl-carrier-protein] synthase I: WM2015_3000; 3-oxoacyl-[acyl-carrier-protein] synthase II: WM2015_1573.
  3-Oxostearoyl-[acp] <=> (3R)-3-Hydroxyoctadecanoyl-[acyl-carrier protein]. 3-Oxostearoyl-[acp] + NADPH + H+ <=> (3R)-3-Hydroxyoctadecanoyl-[acyl-carrier protein] + NADP+ (R07763, EC 1.1.1.100). Catalysed by 3-oxoacyl-[acyl-carrier protein] reductase: WM2015_1464, WM2015_1571, WM2015_3014, WM2015_972.
  (3R)-3-Hydroxyoctadecanoyl-[acyl-carrier protein] <=> (2E)-Octadecenoyl-[acp]. (3R)-3-Hydroxyoctadecanoyl-[acyl-carrier protein] <=> (2E)-Octadecenoyl-[acp] + H2O (R07764, EC 2.3.1.-, 4.2.1.-). Catalysed by 3-hydroxyacyl-[acyl-carrier-protein] dehydratase: WM2015_431.
  (2E)-Octadecenoyl-[acp] <=> Octadecanoyl-[acyl-carrier protein]. (2E)-Octadecenoyl-[acp] + NADH + H+ <=> Octadecanoyl-[acyl-carrier protein] + NAD+ (R07765, EC 1.3.1.9). Catalysed by enoyl-[acyl-carrier protein] reductase I: WM2015_1268.
  Retinol <=> Retinal. Retinol + NAD+ <=> Retinal + NADH + H+ (R02124, EC 1.1.1.1). Catalysed by S-(hydroxymethyl)glutathione dehydrogenase / alcohol dehydrogenase: WM2015_1963; alcohol dehydrogenase, propanol-preferring: WM2015_1228.
  Pantetheine 4'-phosphate <=> Dephospho-CoA. Dephospho-CoA + H2O <=> Pantetheine 4'-phosphate + AMP (R03036, EC 3.6.1.9). Catalysed by nucleoside triphosphate diphosphatase: WM2015_1056.
  Acetoacetyl-CoA <=> Acetoacetate. ATP + Acetoacetate + CoA <=> AMP + Diphosphate + Acetoacetyl-CoA (R01357, EC 6.2.1.16). Catalysed by acetoacetyl-CoA synthetase: WM2015_2212.
  (S)-3-Hydroxybutanoyl-CoA <=> (R)-3-Hydroxybutanoyl-CoA (R03276, EC 5.1.2.3). Catalysed by 3-hydroxyacyl-CoA dehydrogenase / enoyl-CoA hydratase / 3-hydroxybutyryl-CoA epimerase: WM2015_1564.
  Poly-beta-hydroxybutyrate <=> (R)-3-((R)-3-Hydroxybutanoyloxy)butanoate. Poly-beta-hydroxybutyrate + H2O <=> Poly[(R)-3-hydroxybutanoate]x + (R)-3-((R)-3-Hydroxybutanoyloxy)butanoate (R05118, EC 3.1.1.75). Catalysed by poly(3-hydroxybutyrate) depolymerase: WM2015_889.
  (R)-3-((R)-3-Hydroxybutanoyloxy)butanoate <=> (R)-3-Hydroxybutanoate. (R)-3-((R)-3-Hydroxybutanoyloxy)butanoate + H2O <=> 2 (R)-3-Hydroxybutanoate (R00048, EC 3.1.1.22). Catalysed by hydroxybutyrate-dimer hydrolase: WM2015_2321.
  Propanoyl-CoA <=> 2-Methylacetoacetyl-CoA. Propanoyl-CoA + Acetyl-CoA <=> CoA + 2-Methylacetoacetyl-CoA (R00927, EC 2.3.1.16). Catalysed by acetyl-CoA acyltransferase: WM2015_1916.
  Propanoyl-CoA <=> Enzyme N6-(S-propyldihydrolipoyl)lysine. Propanoyl-CoA + Enzyme N6-(dihydrolipoyl)lysine <=> CoA + Enzyme N6-(S-propyldihydrolipoyl)lysine (R10998, EC 2.3.1.168). Catalysed by 2-oxoisovalerate dehydrogenase E2 component (dihydrolipoyl transacylase): WM2015_1805.
  L-Glutamate <=> L-Glutamine. L-Glutamine + H2O <=> L-Glutamate + Ammonia (R00256, EC 6.3.5.5). Catalysed by carbamoyl-phosphate synthase large subunit: WM2015_1545; carbamoyl-phosphate synthase small subunit: WM2015_1544.
  2-Oxoglutaramate <=> 2-Oxoglutarate. 2-Oxoglutaramate + H2O <=> 2-Oxoglutarate + Ammonia (R00269, EC 3.5.1.3). Catalysed by omega-amidase: WM2015_1774.
  2-Oxoglutarate <=> L-Glutamate. 2 L-Glutamate + NADP+ <=> L-Glutamine + 2-Oxoglutarate + NADPH + H+ (R00114, EC 1.4.1.13). Catalysed by glutamate synthase (NADPH) large chain: WM2015_1032; glutamate synthase (NADPH) small chain: WM2015_1031.
  L-Glutamate <=> (S)-1-Pyrroline-5-carboxylate. (S)-1-Pyrroline-5-carboxylate + NAD+ + 2 H2O <=> L-Glutamate + NADH + H+ (R00707, EC 1.2.1.88). Catalysed by RHH-type transcriptional regulator, proline utilization regulon repressor / proline dehydrogenase / delta 1-pyrroline-5-carboxylate dehydrogenase: WM2015_1591.
  2-Oxoglutarate <=> L-Glutamate. L-Glutamate + NAD+ + H2O <=> 2-Oxoglutarate + Ammonia + NADH + H+ (R00243, EC 1.4.1.2). Catalysed by glutamate dehydrogenase: WM2015_1374.
  Glyoxylate <=> Glycolate. Glycolate + NADP+ <=> Glyoxylate + NADPH + H+ (R00465, EC 1.1.1.79). Catalysed by glyoxylate/hydroxypyruvate reductase: WM2015_1961.
  (4R)-4-Hydroxy-2-oxoglutarate <=> L-erythro-4-Hydroxyglutamate. L-erythro-4-Hydroxyglutamate + 2-Oxoglutarate <=> (4R)-4-Hydroxy-2-oxoglutarate + L-Glutamate (R05052, EC 2.6.1.1). Catalysed by aspartate aminotransferase: WM2015_1966.
  L-erythro-4-Hydroxyglutamate <=> L-1-Pyrroline-3-hydroxy-5-carboxylate. L-1-Pyrroline-3-hydroxy-5-carboxylate + NAD+ + 2 H2O <=> L-erythro-4-Hydroxyglutamate + NADH + H+ (R04444, EC 1.2.1.88). Catalysed by RHH-type transcriptional regulator, proline utilization regulon repressor / proline dehydrogenase / delta 1-pyrroline-5-carboxylate dehydrogenase: WM2015_1591.
  L-erythro-4-Hydroxyglutamate <=> L-1-Pyrroline-3-hydroxy-5-carboxylate. L-1-Pyrroline-3-hydroxy-5-carboxylate + NADP+ + 2 H2O <=> L-erythro-4-Hydroxyglutamate + NADPH + H+ (R04445, EC 1.2.1.88). Catalysed by RHH-type transcriptional regulator, proline utilization regulon repressor / proline dehydrogenase / delta 1-pyrroline-5-carboxylate dehydrogenase: WM2015_1591.
  L-erythro-4-Hydroxyglutamate <=> L-4-Hydroxyglutamate semialdehyde. L-erythro-4-Hydroxyglutamate + NADH + H+ <=> L-4-Hydroxyglutamate semialdehyde + NAD+ + H2O (R05051, EC 1.2.1.88). Catalysed by RHH-type transcriptional regulator, proline utilization regulon repressor / proline dehydrogenase / delta 1-pyrroline-5-carboxylate dehydrogenase: WM2015_1591.
  Glycine <=> L-2-Amino-3-oxobutanoic acid. Acetyl-CoA + Glycine <=> CoA + L-2-Amino-3-oxobutanoic acid (R00371, EC 2.3.1.29). Catalysed by glycine C-acetyltransferase: WM2015_1343.
  Glycine <=> L-Threonine. L-Threonine <=> Glycine + Acetaldehyde (R00751, EC 4.1.2.48). Catalysed by threonine aldolase: WM2015_635.
  L-Threonine <=> L-2-Amino-3-oxobutanoic acid. L-Threonine + NAD+ <=> L-2-Amino-3-oxobutanoic acid + NADH + H+ (R01465, EC 1.1.1.103). Catalysed by threonine 3-dehydrogenase: WM2015_1344.
